AGORA2 Salmonella enterica subsp enterica serovar Newport str CVM 33953: Fatty acid synthesis
Organism: Salmonella enterica subsp enterica serovar Newport str CVM 33953
131 reactions and 12 genes.

- 2-methylpropionyl-ACP,isobutyryl-ACP + proton + Malonyl-[acyl-carrier protein] => 4-methyl-3-oxo-pentanoyl-ACP + acyl carrier protein + Carbon dioxide in the cytosol. 2-methylpropionyl-ACPmalonyl-[acyl-carrier-protein] C-acyltransferase (decarboxylating) (EC 2.3.1.41), encoded by SEEN953_RS36960 and SEEN953_RS36940. MetaNetX MNXR47568.
- 4-methyl-3-oxo-pentanoyl-ACP + proton + Nicotinamide adenine dinucleotide phosphate - reduced <=> 4-methyl-3-hydroxy-pentanoyl-ACP + Nicotinamide adenine dinucleotide phosphate in the cytosol. 4-methyl-3-oxo-pentanoyl-ACPNADP+ oxidoreductase (EC 1.1.1.100), encoded by SEEN953_RS36950 or SEEN953_RS24695. MetaNetX MNXR27684.
- 3-methylbutanoyl-ACP,isovaleryl-ACP + proton + Malonyl-[acyl-carrier protein] => 5-methyl-3-oxo-hexanoyl-ACP + acyl carrier protein + Carbon dioxide in the cytosol. 3-methylbutanoyl-ACPmalonyl-[acyl-carrier-protein] C-acyltransferase (decarboxylating) (EC 2.3.1.41), encoded by SEEN953_RS36940 and SEEN953_RS36960. MetaNetX MNXR47561.
- 5-methyl-3-oxo-hexanoyl-ACP + proton + Nicotinamide adenine dinucleotide phosphate - reduced <=> 5-methyl-3-hydroxy-hexanoyl-ACP + Nicotinamide adenine dinucleotide phosphate in the cytosol. 5-methyl-3-oxo-hexanoyl-ACPNADP+ oxidoreductase (EC 1.1.1.100), encoded by SEEN953_RS36950 or SEEN953_RS24695. MetaNetX MNXR27659.
- 5-methyl-3-hydroxy-hexanoyl-ACP => 5-methyl-trans-hex-2-enoyl-ACP + Water in the cytosol. 5-methyl-3-hydroxy-hexanoyl-ACP hydro-lyase (EC 4.2.1.59), no gene assigned. MetaNetX MNXR27660.
- 5-methyl-trans-hex-2-enoyl-ACP + proton + Nicotinamide adenine dinucleotide - reduced => 5-methyl-hexanoyl-ACP + Nicotinamide adenine dinucleotide in the cytosol. 5-methyl-trans-hex-2-enoyl-ACPNAD+ oxidoreductase (A-specific) (EC 1.3.1.9), encoded by SEEN953_RS41760. MetaNetX MNXR27713.
- 5-methyl-hexanoyl-ACP + proton + Malonyl-[acyl-carrier protein] => 7-methyl-3-oxo-octanoyl-ACP + acyl carrier protein + Carbon dioxide in the cytosol. 5-methyl-hexanoyl-ACPmalonyl-[acyl-carrier-protein] C-acyltransferase (decarboxylating) (EC 2.3.1.41), encoded by SEEN953_RS36960 and SEEN953_RS36940. MetaNetX MNXR47562.
- 7-methyl-3-oxo-octanoyl-ACP + proton + Nicotinamide adenine dinucleotide phosphate - reduced <=> 7-methyl-3-hydroxy-octanoyl-ACP + Nicotinamide adenine dinucleotide phosphate in the cytosol. 7-methyl-3-oxo-octanoyl-ACPNADP+ oxidoreductase (EC 1.1.1.100), encoded by SEEN953_RS24695 or SEEN953_RS36950. MetaNetX MNXR27663.
- 7-methyl-3-hydroxy-octanoyl-ACP => 7-methyl-trans-oct-2-enoyl-ACP + Water in the cytosol. 7-methyl-3-hydroxy-octanoyl-ACP hydro-lyase (EC 4.2.1.59), no gene assigned. MetaNetX MNXR27664.
- 7-methyl-trans-oct-2-enoyl-ACP + proton + Nicotinamide adenine dinucleotide - reduced => 7-methyl-octanoyl-ACP + Nicotinamide adenine dinucleotide in the cytosol. 7-methyl-trans-oct-2-enoyl-ACPNAD+ oxidoreductase (A-specific) (EC 1.3.1.9), encoded by SEEN953_RS41760. MetaNetX MNXR27714.
- 7-methyl-octanoyl-ACP + proton + Malonyl-[acyl-carrier protein] => 9-methyl-3-oxo-decanoyl-ACP + acyl carrier protein + Carbon dioxide in the cytosol. 7-methyl-octanoyl-ACPmalonyl-[acyl-carrier-protein] C-acyltransferase (decarboxylating) (EC 2.3.1.41), encoded by SEEN953_RS36960 and SEEN953_RS36940. MetaNetX MNXR47563.
- 9-methyl-3-oxo-decanoyl-ACP + proton + Nicotinamide adenine dinucleotide phosphate - reduced <=> 9-methyl-3-hydroxy-decanoyl-ACP + Nicotinamide adenine dinucleotide phosphate in the cytosol. 9-methyl-3-oxo-decanoyl-ACPNADP+ oxidoreductase (EC 1.1.1.100), encoded by SEEN953_RS24695 or SEEN953_RS36950. MetaNetX MNXR27667.
- 9-methyl-3-hydroxy-decanoyl-ACP => 9-methyl-trans-dec-2-enoyl-ACP + Water in the cytosol. 9-methyl-3-hydroxy-decanoyl-ACP hydro-lyase (EC 4.2.1.59), no gene assigned. MetaNetX MNXR27668.
- 9-methyl-trans-dec-2-enoyl-ACP + proton + Nicotinamide adenine dinucleotide - reduced => 9-methyl-decanoyl-ACP + Nicotinamide adenine dinucleotide in the cytosol. 9-methyl-trans-dec-2-enoyl-ACPNAD+ oxidoreductase (A-specific) (EC 1.3.1.9), encoded by SEEN953_RS41760. MetaNetX MNXR27715.
- 9-methyl-decanoyl-ACP + proton + Malonyl-[acyl-carrier protein] => 11-methyl-3-oxo-dodecanoyl-ACP + acyl carrier protein + Carbon dioxide in the cytosol. 9-methyl-decanoyl-ACPmalonyl-[acyl-carrier-protein] C-acyltransferase (decarboxylating) (EC 2.3.1.41), encoded by SEEN953_RS36940 and SEEN953_RS36960. MetaNetX MNXR47564.
- 11-methyl-3-oxo-dodecanoyl-ACP + proton + Nicotinamide adenine dinucleotide phosphate - reduced <=> 11-methyl-3-hydroxy-dodecanoyl-ACP + Nicotinamide adenine dinucleotide phosphate in the cytosol. 11-methyl-3-oxo-dodecanoyl-ACPNADP+ oxidoreductase (EC 1.1.1.100), encoded by SEEN953_RS36950 or SEEN953_RS24695. MetaNetX MNXR27671.
- 11-methyl-3-hydroxy-dodecanoyl-ACP => 11-methyl-trans-dodec-2-enoyl-ACP + Water in the cytosol. 11-methyl-3-hydroxy-dodecanoyl-ACP hydro-lyase (EC 4.2.1.59), no gene assigned. MetaNetX MNXR27672.
- 11-methyl-trans-dodec-2-enoyl-ACP + proton + Nicotinamide adenine dinucleotide - reduced => 11-methyl-dodecanoyl-ACP + Nicotinamide adenine dinucleotide in the cytosol. 11-methyl-trans-dodec-2-enoyl-ACPNAD+ oxidoreductase (A-specific) (EC 1.3.1.9), encoded by SEEN953_RS41760. MetaNetX MNXR27716.
- 11-methyl-dodecanoyl-ACP + proton + Malonyl-[acyl-carrier protein] => 13-methyl-3-oxo-tetra-decanoyl-ACP + acyl carrier protein + Carbon dioxide in the cytosol. 11-methyl-dodecanoyl-ACPmalonyl-[acyl-carrier-protein] C-acyltransferase (decarboxylating) (EC 2.3.1.41), encoded by SEEN953_RS36960 and SEEN953_RS36940. MetaNetX MNXR47565.
- 13-methyl-3-oxo-tetra-decanoyl-ACP + proton + Nicotinamide adenine dinucleotide phosphate - reduced <=> 13-methyl-3-hydroxy-tetra-decanoyl-ACP + Nicotinamide adenine dinucleotide phosphate in the cytosol. 13-methyl-3-oxo-tetra-decanoyl-ACPNADP+ oxidoreductase (EC 1.1.1.100), encoded by SEEN953_RS36950 or SEEN953_RS24695. MetaNetX MNXR27675.
- 13-methyl-3-hydroxy-tetra-decanoyl-ACP => 13-methyl-trans-tetra-dec-2-enoyl-ACP + Water in the cytosol. 13-methyl-3-hydroxy-tetra-decanoyl-ACP hydro-lyase (EC 4.2.1.59), no gene assigned. MetaNetX MNXR27676.
- 13-methyl-trans-tetra-dec-2-enoyl-ACP + proton + Nicotinamide adenine dinucleotide - reduced => 13-methyl-tetra-decanoyl-ACP + Nicotinamide adenine dinucleotide in the cytosol. 13-methyl-trans-tetra-dec-2-enoyl-ACPNAD+ oxidoreductase (A-specific) (EC 1.3.1.9), encoded by SEEN953_RS41760. MetaNetX MNXR27717.
- 13-methyl-tetra-decanoyl-ACP + proton + Malonyl-[acyl-carrier protein] => 15-methyl-3-oxo-hexa-decanoyl-ACP + acyl carrier protein + Carbon dioxide in the cytosol. 13-methyl-tetra-decanoyl-ACPmalonyl-[acyl-carrier-protein] C-acyltransferase (decarboxylating) (EC 2.3.1.41), encoded by SEEN953_RS36940 and SEEN953_RS36960. MetaNetX MNXR47566.
- 15-methyl-3-oxo-hexa-decanoyl-ACP + proton + Nicotinamide adenine dinucleotide phosphate - reduced <=> 15-methyl-3-hydroxy-hexa-decanoyl-ACP + Nicotinamide adenine dinucleotide phosphate in the cytosol. 15-methyl-3-oxo-hexa-decanoyl-ACPNADP+ oxidoreductase (EC 1.1.1.100), encoded by SEEN953_RS36950 or SEEN953_RS24695. MetaNetX MNXR27679.
- 15-methyl-3-hydroxy-hexa-decanoyl-ACP => 15-methyl-trans-hexa-dec-2-enoyl-ACP + Water in the cytosol. 15-methyl-3-hydroxy-hexa-decanoyl-ACP hydro-lyase (EC 4.2.1.59), no gene assigned. MetaNetX MNXR27680.
- 15-methyl-trans-hexa-dec-2-enoyl-ACP + proton + Nicotinamide adenine dinucleotide - reduced => 15-methyl-hexa-decanoyl-ACP + Nicotinamide adenine dinucleotide in the cytosol. 15-methyl-trans-hexa-dec-2-enoyl-ACPNAD+ oxidoreductase (A-specific) (EC 1.3.1.9), encoded by SEEN953_RS41760. MetaNetX MNXR27718.
- 2-methylbutanoyl-ACP,2-methylbutyryl-ACP + proton + Malonyl-[acyl-carrier protein] => 4-methyl-3-oxo-hexanoyl-ACP + acyl carrier protein + Carbon dioxide in the cytosol. 4-methyl-3-oxo-hexanoyl-ACPmalonyl-[acyl-carrier-protein] C-acyltransferase (decarboxylating) (EC 2.3.1.41), encoded by SEEN953_RS36960 and SEEN953_RS36940. MetaNetX MNXR47554.
- 4-methyl-3-oxo-hexanoyl-ACP + proton + Nicotinamide adenine dinucleotide phosphate - reduced <=> 4-methyl-3-hydroxy-hexanoyl-ACP + Nicotinamide adenine dinucleotide phosphate in the cytosol. 4-methyl-3-oxo-hexanoyl-ACPNADP+ oxidoreductase (EC 1.1.1.100), encoded by SEEN953_RS36950 or SEEN953_RS24695. MetaNetX MNXR27634.
- 4-methyl-3-hydroxy-hexanoyl-ACP => 4-methyl-trans-hex-2-enoyl-ACP + Water in the cytosol. 4-methyl-3-hydroxy-hexanoyl-ACP hydro-lyase (EC 4.2.1.59), no gene assigned. MetaNetX MNXR27635.
- 4-methyl-trans-hex-2-enoyl-ACP + proton + Nicotinamide adenine dinucleotide - reduced => 4-methyl-hexanoyl-ACP + Nicotinamide adenine dinucleotide in the cytosol. 4-methyl-trans-hex-2-enoyl-ACPNAD+ oxidoreductase (A-specific) (EC 1.3.1.9), encoded by SEEN953_RS41760. MetaNetX MNXR27707.
- 4-methyl-hexanoyl-ACP + proton + Malonyl-[acyl-carrier protein] => 6-methyl-3-oxo-octanoyl-ACP + acyl carrier protein + Carbon dioxide in the cytosol. 4-methyl-hexanoyl-ACPmalonyl-[acyl-carrier-protein] C-acyltransferase (decarboxylating) (EC 2.3.1.41), encoded by SEEN953_RS36960 and SEEN953_RS36940. MetaNetX MNXR47555.
- 6-methyl-3-oxo-octanoyl-ACP + proton + Nicotinamide adenine dinucleotide phosphate - reduced <=> 6-methyl-3-hydroxy-octanoyl-ACP + Nicotinamide adenine dinucleotide phosphate in the cytosol. 6-methyl-3-oxo-octanoyl-ACPNADP+ oxidoreductase (EC 1.1.1.100), encoded by SEEN953_RS24695 or SEEN953_RS36950. MetaNetX MNXR27638.
- 6-methyl-3-hydroxy-octanoyl-ACP => 6-methyl-trans-oct-2-enoyl-ACP + Water in the cytosol. 6-methyl-3-hydroxy-octanoyl-ACP hydro-lyase (EC 4.2.1.59), no gene assigned. MetaNetX MNXR27639.
- 6-methyl-trans-oct-2-enoyl-ACP + proton + Nicotinamide adenine dinucleotide - reduced => 6-methyl-octanoyl-ACP + Nicotinamide adenine dinucleotide in the cytosol. 6-methyl-trans-oct-2-enoyl-ACPNAD+ oxidoreductase (A-specific) (EC 1.3.1.9), encoded by SEEN953_RS41760. MetaNetX MNXR27708.
- 6-methyl-octanoyl-ACP + proton + Malonyl-[acyl-carrier protein] => 8-methyl-3-oxo-decanoyl-ACP + acyl carrier protein + Carbon dioxide in the cytosol. 6-methyl-octanoyl-ACPmalonyl-[acyl-carrier-protein] C-acyltransferase (decarboxylating) (EC 2.3.1.41), encoded by SEEN953_RS36940 and SEEN953_RS36960. MetaNetX MNXR47556.
- 8-methyl-3-oxo-decanoyl-ACP + proton + Nicotinamide adenine dinucleotide phosphate - reduced <=> 8-methyl-3-hydroxy-decanoyl-ACP + Nicotinamide adenine dinucleotide phosphate in the cytosol. 8-methyl-3-oxo-decanoyl-ACPNADP+ oxidoreductase (EC 1.1.1.100), encoded by SEEN953_RS24695 or SEEN953_RS36950. MetaNetX MNXR27642.
- 8-methyl-3-hydroxy-decanoyl-ACP => 8-methyl-trans-dec-2-enoyl-ACP + Water in the cytosol. 8-methyl-3-hydroxy-decanoyl-ACP hydro-lyase (EC 4.2.1.59), no gene assigned. MetaNetX MNXR27643.
- 8-methyl-trans-dec-2-enoyl-ACP + proton + Nicotinamide adenine dinucleotide - reduced => 8-methyl-decanoyl-ACP + Nicotinamide adenine dinucleotide in the cytosol. 8-methyl-trans-dec-2-enoyl-ACPNAD+ oxidoreductase (A-specific) (EC 1.3.1.9), encoded by SEEN953_RS41760. MetaNetX MNXR27709.
- 8-methyl-decanoyl-ACP + proton + Malonyl-[acyl-carrier protein] => 10-methyl-3-oxo-dodecanoyl-ACP + acyl carrier protein + Carbon dioxide in the cytosol. 8-methyl-decanoyl-ACPmalonyl-[acyl-carrier-protein] C-acyltransferase (decarboxylating) (EC 2.3.1.41), encoded by SEEN953_RS36960 and SEEN953_RS36940. MetaNetX MNXR47557.
- 10-methyl-3-oxo-dodecanoyl-ACP + proton + Nicotinamide adenine dinucleotide phosphate - reduced <=> 10-methyl-3-hydroxy-dodecanoyl-ACP + Nicotinamide adenine dinucleotide phosphate in the cytosol. 10-methyl-3-oxo-dodecanoyl-ACPNADP+ oxidoreductase (EC 1.1.1.100), encoded by SEEN953_RS24695 or SEEN953_RS36950. MetaNetX MNXR27646.
- 10-methyl-3-hydroxy-dodecanoyl-ACP => 10-methyl-trans-dodec-2-enoyl-ACP + Water in the cytosol. 10-methyl-3-hydroxy-dodecanoyl-ACP hydro-lyase (EC 4.2.1.59), no gene assigned. MetaNetX MNXR27647.
- 10-methyl-trans-dodec-2-enoyl-ACP + proton + Nicotinamide adenine dinucleotide - reduced => 10-methyl-dodecanoyl-ACP + Nicotinamide adenine dinucleotide in the cytosol. 10-methyl-trans-dodec-2-enoyl-ACPNAD+ oxidoreductase (A-specific) (EC 1.3.1.9), encoded by SEEN953_RS41760. MetaNetX MNXR27710.
- 10-methyl-dodecanoyl-ACP + proton + Malonyl-[acyl-carrier protein] => 12-methyl-3-oxo-tetra-decanoyl-ACP + acyl carrier protein + Carbon dioxide in the cytosol. 10-methyl-dodecanoyl-ACPmalonyl-[acyl-carrier-protein] C-acyltransferase (decarboxylating) (EC 2.3.1.41), encoded by SEEN953_RS36960 and SEEN953_RS36940. MetaNetX MNXR47558.
- 12-methyl-3-oxo-tetra-decanoyl-ACP + proton + Nicotinamide adenine dinucleotide phosphate - reduced <=> 12-methyl-3-hydroxy-tetra-decanoyl-ACP + Nicotinamide adenine dinucleotide phosphate in the cytosol. 12-methyl-3-oxo-tetra-decanoyl-ACPNADP+ oxidoreductase (EC 1.1.1.100), encoded by SEEN953_RS36950 or SEEN953_RS24695. MetaNetX MNXR27650.
- 12-methyl-3-hydroxy-tetra-decanoyl-ACP => 12-methyl-trans-tetra-dec-2-enoyl-ACP + Water in the cytosol. 12-methyl-3-hydroxy-tetra-decanoyl-ACP hydro-lyase (EC 4.2.1.59), no gene assigned. MetaNetX MNXR27651.
- 12-methyl-trans-tetra-dec-2-enoyl-ACP + proton + Nicotinamide adenine dinucleotide - reduced => 12-methyl-tetra-decanoyl-ACP + Nicotinamide adenine dinucleotide in the cytosol. 12-methyl-trans-tetra-dec-2-enoyl-ACPNAD+ oxidoreductase (A-specific) (EC 1.3.1.9), encoded by SEEN953_RS41760. MetaNetX MNXR27711.
- 12-methyl-tetra-decanoyl-ACP + proton + Malonyl-[acyl-carrier protein] => 14-methyl-3-oxo-hexa-decanoyl-ACP + acyl carrier protein + Carbon dioxide in the cytosol. 12-methyl-tetra-decanoyl-ACPmalonyl-[acyl-carrier-protein] C-acyltransferase (decarboxylating) (EC 2.3.1.41), encoded by SEEN953_RS36960 and SEEN953_RS36940. MetaNetX MNXR47559.
- 14-methyl-3-oxo-hexa-decanoyl-ACP + proton + Nicotinamide adenine dinucleotide phosphate - reduced <=> 14-methyl-3-hydroxy-hexa-decanoyl-ACP + Nicotinamide adenine dinucleotide phosphate in the cytosol. 14-methyl-3-oxo-hexa-decanoyl-ACPNADP+ oxidoreductase (EC 1.1.1.100), encoded by SEEN953_RS36950 or SEEN953_RS24695. MetaNetX MNXR27654.
- 14-methyl-3-hydroxy-hexa-decanoyl-ACP => 14-methyl-trans-hexa-dec-2-enoyl-ACP + Water in the cytosol. 14-methyl-3-hydroxy-hexa-decanoyl-ACP hydro-lyase (EC 4.2.1.59), no gene assigned. MetaNetX MNXR27655.
- 14-methyl-trans-hexa-dec-2-enoyl-ACP + proton + Nicotinamide adenine dinucleotide - reduced => 14-methyl-hexa-decanoyl-ACP + Nicotinamide adenine dinucleotide in the cytosol. 14-methyl-trans-hexa-dec-2-enoyl-ACPNAD+ oxidoreductase (A-specific) (EC 1.3.1.9), encoded by SEEN953_RS41760. MetaNetX MNXR27712.
- 10-methyl-trans-undec-2-enoyl-ACP + proton + Nicotinamide adenine dinucleotide - reduced => 10-methyl-undecanoyl-ACP + Nicotinamide adenine dinucleotide in the cytosol. 10-methyl-trans-undec-2-enoyl-ACPNAD+ oxidoreductase (A-specific) (EC 1.3.1.9), encoded by SEEN953_RS41760. MetaNetX MNXR27722.
- 10-methyl-undecanoyl-ACP + proton + Malonyl-[acyl-carrier protein] => 12-methyl-3-oxo-tridecanoyl-ACP + acyl carrier protein + Carbon dioxide in the cytosol. 10-methyl-undecanoyl-ACPmalonyl-[acyl-carrier-protein] C-acyltransferase (decarboxylating) (EC 2.3.1.41), encoded by SEEN953_RS36940 and SEEN953_RS36960. MetaNetX MNXR47572.
- 12-methyl-3-oxo-tridecanoyl-ACP + proton + Nicotinamide adenine dinucleotide phosphate - reduced <=> 12-methyl-3-hydroxy-tridecanoyl-ACP + Nicotinamide adenine dinucleotide phosphate in the cytosol. 12-methyl-3-oxo-tridecanoyl-ACPNADP+ oxidoreductase (EC 1.1.1.100), encoded by SEEN953_RS36950 or SEEN953_RS24695. MetaNetX MNXR27700.
- 12-methyl-trans-tridec-2-enoyl-ACP + proton + Nicotinamide adenine dinucleotide - reduced => 12-methyl-tridecanoyl-ACP + Nicotinamide adenine dinucleotide in the cytosol. 12-methyl-trans-tridec-2-enoyl-ACPNAD+ oxidoreductase (A-specific) (EC 1.3.1.9), encoded by SEEN953_RS41760. MetaNetX MNXR27723.
- 12-methyl-tridecanoyl-ACP + proton + Malonyl-[acyl-carrier protein] => 14-methyl-3-oxo-pentadecanoyl-ACP + acyl carrier protein + Carbon dioxide in the cytosol. 12-methyl-tridecanoyl-ACPmalonyl-[acyl-carrier-protein] C-acyltransferase (decarboxylating) (EC 2.3.1.41), encoded by SEEN953_RS36960 and SEEN953_RS36940. MetaNetX MNXR47573.
- 14-methyl-3-oxo-pentadecanoyl-ACP + proton + Nicotinamide adenine dinucleotide phosphate - reduced <=> 14-methyl-3-hydroxy-pentadecanoyl-ACP + Nicotinamide adenine dinucleotide phosphate in the cytosol. 14-methyl-3-oxo-pentadecanoyl-ACPNADP+ oxidoreductase (EC 1.1.1.100), encoded by SEEN953_RS24695 or SEEN953_RS36950. MetaNetX MNXR27704.
- 14-methyl-trans-pentadec-2-enoyl-ACP + proton + Nicotinamide adenine dinucleotide - reduced => 14-methyl-pentadecanoyl-ACP + Nicotinamide adenine dinucleotide in the cytosol. 14-methyl-trans-pentadec-2-enoyl-ACPNAD+ oxidoreductase (A-specific) (EC 1.3.1.9), encoded by SEEN953_RS41760. MetaNetX MNXR27724.
- 4-methyl-trans-pent-2-enoyl-ACP + proton + Nicotinamide adenine dinucleotide - reduced => 4-methyl-pentanoyl-ACP + Nicotinamide adenine dinucleotide in the cytosol. 4-methyl-trans-pent-2-enoyl-ACPNAD+ oxidoreductase (A-specific) (EC 1.3.1.9), encoded by SEEN953_RS41760. MetaNetX MNXR27719.
- 4-methyl-pentanoyl-ACP + proton + Malonyl-[acyl-carrier protein] => 6-methyl-3-oxo-heptanoyl-ACP + acyl carrier protein + Carbon dioxide in the cytosol. 4-methyl-pentanoyl-ACPmalonyl-[acyl-carrier-protein] C-acyltransferase (decarboxylating) (EC 2.3.1.41), encoded by SEEN953_RS36940 and SEEN953_RS36960. MetaNetX MNXR47569.
- 6-methyl-3-oxo-heptanoyl-ACP + proton + Nicotinamide adenine dinucleotide phosphate - reduced <=> 6-methyl-3-hydroxy-heptanoyl-ACP + Nicotinamide adenine dinucleotide phosphate in the cytosol. 6-methyl-3-oxo-heptanoyl-ACPNADP+ oxidoreductase (EC 1.1.1.100), encoded by SEEN953_RS36950 or SEEN953_RS24695. MetaNetX MNXR27688.
- 6-methyl-trans-hept-2-enoyl-ACP + proton + Nicotinamide adenine dinucleotide - reduced => 6-methyl-heptanoyl-ACP + Nicotinamide adenine dinucleotide in the cytosol. 6-methyl-trans-hept-2-enoyl-ACPNAD+ oxidoreductase (A-specific) (EC 1.3.1.9), encoded by SEEN953_RS41760. MetaNetX MNXR27720.
- 6-methyl-heptanoyl-ACP + proton + Malonyl-[acyl-carrier protein] => 8-methyl-3-oxo-nonanoyl-ACP + acyl carrier protein + Carbon dioxide in the cytosol. 6-methyl-heptanoyl-ACPmalonyl-[acyl-carrier-protein] C-acyltransferase (decarboxylating) (EC 2.3.1.41), encoded by SEEN953_RS36960 and SEEN953_RS36940. MetaNetX MNXR47570.
- 8-methyl-3-oxo-nonanoyl-ACP + proton + Nicotinamide adenine dinucleotide phosphate - reduced <=> 8-methyl-3-hydroxy-nonanoyl-ACP + Nicotinamide adenine dinucleotide phosphate in the cytosol. 8-methyl-3-oxo-nonanoyl-ACPNADP+ oxidoreductase (EC 1.1.1.100), encoded by SEEN953_RS24695 or SEEN953_RS36950. MetaNetX MNXR27692.
- 8-methyl-trans-non-2-enoyl-ACP + proton + Nicotinamide adenine dinucleotide - reduced => 8-methyl-nonanoyl-ACP + Nicotinamide adenine dinucleotide in the cytosol. 8-methyl-trans-non-2-enoyl-ACPNAD+ oxidoreductase (A-specific) (EC 1.3.1.9), encoded by SEEN953_RS41760. MetaNetX MNXR27721.
- 8-methyl-nonanoyl-ACP + proton + Malonyl-[acyl-carrier protein] => 10-methyl-3-oxo-undecanoyl-ACP + acyl carrier protein + Carbon dioxide in the cytosol. 8-methyl-nonanoyl-ACPmalonyl-[acyl-carrier-protein] C-acyltransferase (decarboxylating) (EC 2.3.1.41), encoded by SEEN953_RS36960 and SEEN953_RS36940. MetaNetX MNXR47571.
- 10-methyl-3-oxo-undecanoyl-ACP + proton + Nicotinamide adenine dinucleotide phosphate - reduced <=> 10-methyl-3-hydroxy-undecanoyl-ACP + Nicotinamide adenine dinucleotide phosphate in the cytosol. 10-methyl-3-oxo-undecanoyl-ACPNADP+ oxidoreductase (EC 1.1.1.100), encoded by SEEN953_RS24695 or SEEN953_RS36950. MetaNetX MNXR27696.
- 2-Methylprop-2-enoyl-CoA + Water => (S)-3-Hydroxyisobutyryl-CoA in the cytosol. 3-hydroxyacyl-CoA dehydratase (3-hydroxyisobutyryl-CoA) (EC 4.2.1.17), encoded by SEEN953_RS39590 or SEEN953_RS46365. MetaNetX MNXR32870.
- 2-methylcrotonoyl-CoA(4-) + Water <=> (2S,3S)-3-hydroxy-2-methylbutanoyl-CoA(4-) in the cytosol. 2-Methylprop-2-enoyl-CoA (2-Methylbut-2-enoyl-CoA) (EC 4.2.1.17), encoded by SEEN953_RS39590 or SEEN953_RS46365. MetaNetX MNXR1873.
- (2S,3S)-3-hydroxy-2-methylbutanoyl-CoA(4-) + Nicotinamide adenine dinucleotide <=> 2-methylacetoacetyl-CoA(4-) + proton + Nicotinamide adenine dinucleotide - reduced in the cytosol. 3-hydroxyacyl-CoA dehydrogenase (2-Methylacetoacetyl-CoA) (EC 1.1.1.35), encoded by ((SEEN953_RS39590 or SEEN953_RS46365) and unknown gene) or (SEEN953_RS46365 or SEEN953_RS39590). MetaNetX MNXR2909.
- ATP + Coenzyme A + tetradecanoate (n-C14:0) => AMP + Diphosphate + Tetradecanoyl-CoA (n-C14:0CoA) in the cytosol. Fatty-Acid- Coenzyme A Ligase (Tetradecanoate) (EC 6.2.1.3), encoded by WP_001532413.1 or SEEN953_RS44095.
- ATP + Coenzyme A + Hexadecanoate (n-C16:0) => AMP + Palmitoyl-CoA (n-C16:0CoA) + Diphosphate in the cytosol. C160 Fatty Acid Activation (EC 6.2.1.3), encoded by WP_001532413.1 or SEEN953_RS44095.
- ATP + Coenzyme A + Hexadecenoate (n-C16:1) <=> AMP + Hexadecenoyl-CoA (n-C16:1CoA) + Diphosphate in the cytosol. Fatty-Acid- Coenzyme A Ligase (Hexadecenoate), encoded by WP_001532413.1 or SEEN953_RS44095. MetaNetX MNXR99156.
- ATP + Coenzyme A + octadecanoate (n-C18:0) => AMP + Diphosphate + Stearoyl-CoA (n-C18:0CoA) in the cytosol. C180 Fatty Acid Activation (EC 6.2.1.3), encoded by SEEN953_RS44095 or WP_001532413.1.
- ATP + Coenzyme A + octadecenoate (n-C18:1) => AMP + Octadecenoyl-CoA (n-C18:1CoA) + Diphosphate in the cytosol. C181 Fatty Acid Activation (EC 6.2.1.3), encoded by WP_001532413.1 or SEEN953_RS44095.
- ATP + Coenzyme A + Fatty acid (Anteiso-C15:0) <=> fa4coa,Anteiso-C15:0 CoA Anteisopentadecanoyl-CoA + AMP + Diphosphate in the cytosol. fatty-acid--CoA ligase (ANTEISO15) (EC 6.2.1.3), encoded by SEEN953_RS44095 or WP_001532413.1. MetaNetX MNXR27602.
- ATP + Coenzyme A + Fatty acid (Anteiso-C17:0) <=> fa12coa,Anteiso-C17:0 CoA Anteisoheptadecanoyl-CoA + AMP + Diphosphate in the cytosol. fatty-acid--CoA ligase (ANTEISO17) (EC 6.2.1.3), encoded by WP_001532413.1 or SEEN953_RS44095. MetaNetX MNXR27605.
- ATP + Coenzyme A + Fatty acid (Iso-C14:0) <=> AMP + fa1coa,Iso-C14:0 CoA Isotetradecanoyl-CoA + Diphosphate in the cytosol. fatty-acid--CoA ligase (ISO14) (EC 6.2.1.3), encoded by WP_001532413.1 or SEEN953_RS44095. MetaNetX MNXR27601.
- ATP + Coenzyme A + Fatty acid (Iso-C15:0) <=> AMP + fa3coa,Iso-C15:0 CoA Isopentadecanoyl-CoA + Diphosphate in the cytosol. fatty-acid--CoA ligase (ISO15) (EC 6.2.1.3), encoded by WP_001532413.1 or SEEN953_RS44095. MetaNetX MNXR27603.
- ATP + Coenzyme A + Fatty acid (iso-C16:0) <=> AMP + fa6coa,Iso-C16:0 CoA Isohexadecanoyl-CoA + Diphosphate in the cytosol. fatty-acid--CoA ligase (ISO16) (EC 6.2.1.3), encoded by SEEN953_RS44095 or WP_001532413.1. MetaNetX MNXR27604.
- ATP + Coenzyme A + Fatty acid (Iso-C17:0) <=> AMP + fa11coa, Iso-C17:0 CoA Isoheptadecanoyl-CoA + Diphosphate in the cytosol. fatty-acid--CoA ligase (ISO17) (EC 6.2.1.3), encoded by WP_001532413.1 or SEEN953_RS44095. MetaNetX MNXR27606.
- Acetoacetyl-CoA + proton + Nicotinamide adenine dinucleotide - reduced <=> (S)-3-hydroxybutanoyl-CoA(4-) + Nicotinamide adenine dinucleotide in the cytosol. 3-hydroxyacyl-CoA dehydrogenase (acetoacetyl-CoA) (EC 1.1.1.35), encoded by ((SEEN953_RS39590 or SEEN953_RS46365) and unknown gene) or (SEEN953_RS39590 or SEEN953_RS46365). MetaNetX MNXR2899.
- (S)-3-hydroxybutanoyl-CoA(4-) <=> crotonoyl-CoA(4-) + Water in the cytosol. 3-hydroxyacyl-CoA dehydratase (3-hydroxybutanoyl-CoA) (EC 4.2.1.17), encoded by SEEN953_RS46365 or SEEN953_RS39590. MetaNetX MNXR1863.
- 3-Oxohexanoyl-CoA + proton + Nicotinamide adenine dinucleotide - reduced <=> (S)-3-Hydroxyhexanoyl-CoA + Nicotinamide adenine dinucleotide in the cytosol. 3-hydroxyacyl-CoA dehydrogenase (3-oxohexanoyl-CoA) (EC 1.1.1.35), encoded by ((SEEN953_RS39590 or SEEN953_RS46365) and unknown gene) or (SEEN953_RS39590 or SEEN953_RS46365). MetaNetX MNXR2901.
- 3-Oxooctanoyl-CoA + proton + Nicotinamide adenine dinucleotide - reduced <=> (S)-3-Hydroxyoctanoyl-CoA + Nicotinamide adenine dinucleotide in the cytosol. 3-hydroxyacyl-CoA dehydrogenase (3-oxooctanoyl-CoA) (EC 1.1.1.35), encoded by (unknown gene and (SEEN953_RS39590 or SEEN953_RS46365)) or (SEEN953_RS46365 or SEEN953_RS39590). MetaNetX MNXR2902.
- (S)-3-Hydroxyoctanoyl-CoA <=> Water + trans-Oct-2-enoyl-CoA in the cytosol. 3-hydroxyacyl-CoA dehydratase (3-hydroxyoctanoyl-CoA) (EC 4.2.1.17), encoded by SEEN953_RS46365 or SEEN953_RS39590. MetaNetX MNXR1867.
- 3-Oxodecanoyl-CoA + proton + Nicotinamide adenine dinucleotide - reduced <=> (S)-3-Hydroxydecanoyl-CoA + Nicotinamide adenine dinucleotide in the cytosol. 3-hydroxyacyl-CoA dehydrogenase (3-oxodecanoyl-CoA) (EC 1.1.1.35), encoded by ((SEEN953_RS46365 or SEEN953_RS39590) and unknown gene) or (SEEN953_RS39590 or SEEN953_RS46365). MetaNetX MNXR2903.
- (S)-3-Hydroxydecanoyl-CoA <=> trans-Dec-2-enoyl-CoA + Water in the cytosol. 3-hydroxyacyl-CoA dehydratase (3-hydroxydecanoyl-CoA) (EC 4.2.1.17), encoded by SEEN953_RS39590 or SEEN953_RS46365. MetaNetX MNXR1868.
- 3-Oxododecanoyl-CoA + proton + Nicotinamide adenine dinucleotide - reduced <=> (S)-3-Hydroxydodecanoyl-CoA + Nicotinamide adenine dinucleotide in the cytosol. 3-hydroxyacyl-CoA dehydrogenase (3-oxododecanoyl-CoA) (EC 1.1.1.35), encoded by ((SEEN953_RS46365 or SEEN953_RS39590) and unknown gene) or (SEEN953_RS46365 or SEEN953_RS39590). MetaNetX MNXR2904.
- (S)-3-Hydroxydodecanoyl-CoA <=> trans-Dodec-2-enoyl-CoA + Water in the cytosol. 3-hydroxyacyl-CoA dehydratase (3-hydroxydodecanoyl-CoA) (EC 4.2.1.17), encoded by SEEN953_RS46365 or SEEN953_RS39590. MetaNetX MNXR1869.
- 3-Oxotetradecanoyl-CoA + proton + Nicotinamide adenine dinucleotide - reduced <=> (S)-3-Hydroxytetradecanoyl-CoA + Nicotinamide adenine dinucleotide in the cytosol. 3-hydroxyacyl-CoA dehydrogenase (3-oxotetradecanoyl-CoA) (EC 1.1.1.35), encoded by ((SEEN953_RS39590 or SEEN953_RS46365) and unknown gene) or (SEEN953_RS39590 or SEEN953_RS46365). MetaNetX MNXR2905.
- (S)-3-Hydroxytetradecanoyl-CoA <=> Water + trans-Tetradec-2-enoyl-CoA in the cytosol. 3-hydroxyacyl-CoA dehydratase (3-hydroxytetradecanoyl-CoA) (EC 4.2.1.17), encoded by SEEN953_RS46365 or SEEN953_RS39590. MetaNetX MNXR1870.
- 3-oxopalmitoyl-CoA(4-) + proton + Nicotinamide adenine dinucleotide - reduced <=> (S)-3-Hydroxyhexadecanoyl-CoA + Nicotinamide adenine dinucleotide in the cytosol. 3-hydroxyacyl-CoA dehydrogenase (3-oxohexadecanoyl-CoA) (EC 1.1.1.35), encoded by (unknown gene and (SEEN953_RS39590 or SEEN953_RS46365)) or (SEEN953_RS39590 or SEEN953_RS46365). MetaNetX MNXR2906.
- (S)-3-Hydroxyhexadecanoyl-CoA <=> Water + trans-Hexadec-2-enoyl-CoA in the cytosol. 3-hydroxyacyl-CoA dehydratase (3-hydroxyhexadecanoyl-CoA) (EC 4.2.1.17), encoded by SEEN953_RS39590 or SEEN953_RS46365. MetaNetX MNXR1871.
- (3S)-3-Hydroxyadipyl-CoA + Nicotinamide adenine dinucleotide => proton + Nicotinamide adenine dinucleotide - reduced + 3-Oxoadipyl-CoA in the cytosol. 3-hydroxyadipyl-CoA dehydrogenase (NADH) (EC 1.1.1.35), encoded by (unknown gene and (SEEN953_RS39590 or SEEN953_RS46365)) or (SEEN953_RS39590 or SEEN953_RS46365). MetaNetX MNXR60328.
- Acetyl-ACP + proton + Malonyl-[acyl-carrier protein] => acyl carrier protein + Acetoacetyl-ACP + Carbon dioxide in the cytosol. beta-ketoacyl-ACP synthase (EC 2.3.1.41), encoded by (SEEN953_RS36960 and SEEN953_RS36940) or SEEN953_RS39540. MetaNetX MNXR83172.
- Acetoacetyl-ACP + proton + Nicotinamide adenine dinucleotide phosphate - reduced <=> (3R)-3-Hydroxyacyl-[acyl-carrier protein] + Nicotinamide adenine dinucleotide phosphate in the cytosol. 3-oxoacyl-[acyl-carrier-protein] reductase (n-C4:0) (EC 1.1.1.100), encoded by SEEN953_RS36950 or SEEN953_RS24695. MetaNetX MNXR74285.
- (3R)-3-Hydroxyacyl-[acyl-carrier protein] => But-2-enoyl-[acyl-carrier protein] + Water in the cytosol. 3-hydroxyacyl-[acyl-carrier-protein] dehydratase (n-C4:0) (EC 4.2.1.59), no gene assigned. MetaNetX MNXR71008.
- But-2-enoyl-[acyl-carrier protein] + proton + Nicotinamide adenine dinucleotide - reduced => Butyryl-ACP (n-C4:0ACP) + Nicotinamide adenine dinucleotide in the cytosol. enoyl-[acyl-carrier-protein] reductase (NADH) (n-C4:0) (EC 1.3.1.9), encoded by SEEN953_RS41760.
- Butyryl-ACP (n-C4:0ACP) + proton + Malonyl-[acyl-carrier protein] => 3-Oxohexanoyl-[acyl-carrier protein] + acyl carrier protein + Carbon dioxide in the cytosol. 3-oxoacyl-[acyl-carrier-protein] synthase (n-C6:0) (EC 2.3.1.41), encoded by (SEEN953_RS36940 and SEEN953_RS36960) or SEEN953_RS39540. MetaNetX MNXR81385.
- 3-Oxohexanoyl-[acyl-carrier protein] + proton + Nicotinamide adenine dinucleotide phosphate - reduced <=> (R)-3-Hydroxyhexanoyl-[acyl-carrier protein] + Nicotinamide adenine dinucleotide phosphate in the cytosol. 3-oxoacyl-[acyl-carrier-protein] reductase (n-C6:0) (EC 1.1.1.100), encoded by SEEN953_RS24695 or SEEN953_RS36950. MetaNetX MNXR68190.
- (R)-3-Hydroxyhexanoyl-[acyl-carrier protein] => Water + trans-Hex-2-enoyl-[acyl-carrier protein] in the cytosol. 3-hydroxyacyl-[acyl-carrier-protein] dehydratase (n-C6:0) (EC 4.2.1.59), no gene assigned. MetaNetX MNXR68177.
- proton + Nicotinamide adenine dinucleotide - reduced + trans-Hex-2-enoyl-[acyl-carrier protein] => Hexanoyl-ACP (n-C6:0ACP) + Nicotinamide adenine dinucleotide in the cytosol. enoyl-[acyl-carrier-protein] reductase (NADH) (n-C6:0) (EC 1.3.1.9), encoded by SEEN953_RS41760. MetaNetX MNXR68780.
- proton + Hexanoyl-ACP (n-C6:0ACP) + Malonyl-[acyl-carrier protein] => 3-Oxooctanoyl-[acyl-carrier protein] + acyl carrier protein + Carbon dioxide in the cytosol. 3-oxoacyl-[acyl-carrier-protein] synthase (n-C8:0) (EC 2.3.1.41), encoded by (SEEN953_RS36940 and SEEN953_RS36960) or SEEN953_RS39540. MetaNetX MNXR81386.
- 3-Oxooctanoyl-[acyl-carrier protein] + proton + Nicotinamide adenine dinucleotide phosphate - reduced <=> (R)-3-Hydroxyoctanoyl-[acyl-carrier protein] + Nicotinamide adenine dinucleotide phosphate in the cytosol. 3-oxoacyl-[acyl-carrier-protein] reductase (n-C8:0) (EC 1.1.1.100), encoded by SEEN953_RS36950 or SEEN953_RS24695. MetaNetX MNXR68191.
- (R)-3-Hydroxyoctanoyl-[acyl-carrier protein] => Water + trans-Oct-2-enoyl-[acyl-carrier protein] in the cytosol. 3-hydroxyacyl-[acyl-carrier-protein] dehydratase (n-C8:0) (EC 4.2.1.59), no gene assigned. MetaNetX MNXR68178.
- proton + Nicotinamide adenine dinucleotide - reduced + trans-Oct-2-enoyl-[acyl-carrier protein] => Nicotinamide adenine dinucleotide + Octanoyl-ACP (n-C8:0ACP) in the cytosol. enoyl-[acyl-carrier-protein] reductase (NADH) (n-C8:0) (EC 1.3.1.9), encoded by SEEN953_RS41760. MetaNetX MNXR68782.
- proton + Malonyl-[acyl-carrier protein] + Octanoyl-ACP (n-C8:0ACP) => 3-Oxodecanoyl-[acyl-carrier protein] + acyl carrier protein + Carbon dioxide in the cytosol. 3-oxoacyl-[acyl-carrier-protein] synthase (n-C10:0) (EC 2.3.1.41), encoded by (SEEN953_RS36960 and SEEN953_RS36940) or SEEN953_RS39540. MetaNetX MNXR81380.
- 3-Oxodecanoyl-[acyl-carrier protein] + proton + Nicotinamide adenine dinucleotide phosphate - reduced <=> (R)-3-Hydroxydecanoyl-[acyl-carrier protein] + Nicotinamide adenine dinucleotide phosphate in the cytosol. 3-oxoacyl-[acyl-carrier-protein] reductase (n-C10:0) (EC 1.1.1.100), encoded by SEEN953_RS24695 or SEEN953_RS36950. MetaNetX MNXR68183.
- (R)-3-Hydroxydecanoyl-[acyl-carrier protein] => Water + trans-Dec-2-enoyl-[acyl-carrier protein] in the cytosol. 3-hydroxyacyl-[acyl-carrier-protein] dehydratase (n-C10:0) (EC 4.2.1.59), no gene assigned. MetaNetX MNXR68167.
- proton + Nicotinamide adenine dinucleotide - reduced + trans-Dec-2-enoyl-[acyl-carrier protein] => Decanoyl-ACP (n-C10:0ACP) + Nicotinamide adenine dinucleotide in the cytosol. enoyl-[acyl-carrier-protein] reductase (NADH) (n-C10:0) (EC 1.3.1.9), encoded by SEEN953_RS41760. MetaNetX MNXR68768.
- Decanoyl-ACP (n-C10:0ACP) + proton + Malonyl-[acyl-carrier protein] => 3-Oxododecanoyl-[acyl-carrier protein] + acyl carrier protein + Carbon dioxide in the cytosol. 3-oxoacyl-[acyl-carrier-protein] synthase (n-C12:0) (EC 2.3.1.41), encoded by (SEEN953_RS36940 and SEEN953_RS36960) or SEEN953_RS39540. MetaNetX MNXR81381.
- 3-Oxododecanoyl-[acyl-carrier protein] + proton + Nicotinamide adenine dinucleotide phosphate - reduced <=> (R)-3-Hydroxydodecanoyl-[acyl-carrier protein] + Nicotinamide adenine dinucleotide phosphate in the cytosol. 3-oxoacyl-[acyl-carrier-protein] reductase (n-C12:0) (EC 1.1.1.100), encoded by SEEN953_RS36950 or SEEN953_RS24695. MetaNetX MNXR68184.
- (R)-3-Hydroxydodecanoyl-[acyl-carrier protein] => Water + trans-Dodec-2-enoyl-[acyl-carrier protein] in the cytosol. 3-hydroxyacyl-[acyl-carrier-protein] dehydratase (n-C12:0) (EC 4.2.1.59), no gene assigned. MetaNetX MNXR68168.
- proton + Nicotinamide adenine dinucleotide - reduced + trans-Dodec-2-enoyl-[acyl-carrier protein] => Dodecanoyl-ACP (n-C12:0ACP) + Nicotinamide adenine dinucleotide in the cytosol. enoyl-[acyl-carrier-protein] reductase (NADH) (n-C12:0) (EC 1.3.1.9), encoded by SEEN953_RS41760. MetaNetX MNXR68770.
- Dodecanoyl-ACP (n-C12:0ACP) + proton + Malonyl-[acyl-carrier protein] => 3-Oxotetradecanoyl-[acyl-carrier protein] + acyl carrier protein + Carbon dioxide in the cytosol. 3-oxoacyl-[acyl-carrier-protein] synthase (n-C14:0) (EC 2.3.1.41), encoded by (SEEN953_RS36960 and SEEN953_RS36940) or SEEN953_RS39540. MetaNetX MNXR81382.
- 3-Oxotetradecanoyl-[acyl-carrier protein] + proton + Nicotinamide adenine dinucleotide phosphate - reduced <=> (R)-3-Hydroxytetradecanoyl-[acyl-carrier protein] + Nicotinamide adenine dinucleotide phosphate in the cytosol. 3-oxoacyl-[acyl-carrier-protein] reductase (n-C14:0) (EC 1.1.1.100), encoded by SEEN953_RS24695 or SEEN953_RS36950. MetaNetX MNXR68185.
- (R)-3-Hydroxytetradecanoyl-[acyl-carrier protein] => Water + trans-Tetradec-2-enoyl-[acyl-carrier protein] in the cytosol. 3-hydroxyacyl-[acyl-carrier-protein] dehydratase (n-C14:0) (EC 4.2.1.59), no gene assigned. MetaNetX MNXR68170.
- proton + Nicotinamide adenine dinucleotide - reduced + trans-Tetradec-2-enoyl-[acyl-carrier protein] => Myristoyl-ACP (n-C14:0ACP) + Nicotinamide adenine dinucleotide in the cytosol. enoyl-[acyl-carrier-protein] reductase (NADH) (n-C14:0) (EC 1.3.1.9), encoded by SEEN953_RS41760. MetaNetX MNXR68773.
- proton + Malonyl-[acyl-carrier protein] + Myristoyl-ACP (n-C14:0ACP) => 3-Oxohexadecanoyl-[acyl-carrier protein] + acyl carrier protein + Carbon dioxide in the cytosol. 3-oxoacyl-[acyl-carrier-protein] synthase (n-C16:0) (EC 2.3.1.41), encoded by (SEEN953_RS36960 and SEEN953_RS36940) or SEEN953_RS39540. MetaNetX MNXR81383.
- 3-Oxohexadecanoyl-[acyl-carrier protein] + proton + Nicotinamide adenine dinucleotide phosphate - reduced <=> R-3-hydroxypalmitoyl-[acyl-carrier protein] + Nicotinamide adenine dinucleotide phosphate in the cytosol. 3-oxoacyl-[acyl-carrier-protein] reductase (n-C16:0) (EC 1.1.1.100), encoded by SEEN953_RS36950 or SEEN953_RS24695. MetaNetX MNXR68186.
- R-3-hydroxypalmitoyl-[acyl-carrier protein] => Water + trans-Hexadec-2-enoyl-[acyl-carrier protein] in the cytosol. 3-hydroxyacyl-[acyl-carrier-protein] dehydratase (n-C16:0) (EC 4.2.1.59), no gene assigned. MetaNetX MNXR68172.
- proton + Nicotinamide adenine dinucleotide - reduced + trans-Hexadec-2-enoyl-[acyl-carrier protein] => Nicotinamide adenine dinucleotide + Palmitoyl-ACP (n-C16:0ACP) in the cytosol. enoyl-[acyl-carrier-protein] reductase (NADH) (n-C16:0) (EC 1.3.1.9), encoded by SEEN953_RS41760. MetaNetX MNXR74372.
- proton + Malonyl-[acyl-carrier protein] + Palmitoyl-ACP (n-C16:0ACP) => 3-Oxooctadecanoyl-[acyl-carrier protein] + acyl carrier protein + Carbon dioxide in the cytosol. 3-oxoacyl-[acyl-carrier-protein] synthase (n-C18:0) (EC 2.3.1.41), encoded by SEEN953_RS36960 and SEEN953_RS36940. MetaNetX MNXR79893.
- 3-Oxooctadecanoyl-[acyl-carrier protein] + proton + Nicotinamide adenine dinucleotide phosphate - reduced <=> (R)-3-Hydroxyoctadecanoyl-[acyl-carrier protein] + Nicotinamide adenine dinucleotide phosphate in the cytosol. 3-oxoacyl-[acyl-carrier-protein] reductase (n-C18:0) (EC 1.1.1.100), encoded by SEEN953_RS36950 or SEEN953_RS24695. MetaNetX MNXR27735.
- (R)-3-Hydroxyoctadecanoyl-[acyl-carrier protein] => Water + trans-octadec-2-enoyl-[acyl-carrier protein] in the cytosol. 3-hydroxyacyl-[acyl-carrier-protein] dehydratase (n-C18:0) (EC 4.2.1.59), no gene assigned. MetaNetX MNXR27736.
- proton + Nicotinamide adenine dinucleotide - reduced + trans-octadec-2-enoyl-[acyl-carrier protein] => Nicotinamide adenine dinucleotide + Octadecanoyl-ACP (n-C18:0ACP) in the cytosol. enoyl-[acyl-carrier-protein] reductase (NADH) (n-C18:0) (EC 1.3.1.9), encoded by SEEN953_RS41760. MetaNetX MNXR27738.
- docosanoylcoa + Water <=> Coenzyme A + Behenic acid + proton in the cytosol. Palmitoyl Coenzyme A Hydrolase, encoded by SEEN953_RS33985 or WP_000425484.1. MetaNetX MNXR103463.
- Water + tetracosanoyl-CoA (n-C24:0CoA) <=> Coenzyme A + proton + lignocerate in the cytosol. Palmitoyl Coenzyme A Hydrolase (EC 3.1.2.2), encoded by WP_000425484.1 or SEEN953_RS33985.
- Water + nervonyl coenzyme A <=> Coenzyme A + proton + nervonate in the cytosol. RE3237, encoded by WP_000425484.1 or SEEN953_RS33985. MetaNetX MNXR103843.
- 11-cis-eicosenoyl-CoA + Water <=> Eicosenoic acid + Coenzyme A + proton in the cytosol. RE3238, encoded by SEEN953_RS33985 or WP_000425484.1. MetaNetX MNXR103844.
- cis-13-docosenoyl-CoA + Water <=> Coenzyme A + docosenoic acid (C22:1) + proton in the cytosol. RE3239, encoded by WP_000425484.1 or SEEN953_RS33985. MetaNetX MNXR103845.

Genes: SEEN953_RS24695, SEEN953_RS36950, SEEN953_RS36960, SEEN953_RS36940, SEEN953_RS39540, SEEN953_RS41760, SEEN953_RS46365, SEEN953_RS39590, WP_001532413.1, SEEN953_RS44095, SEEN953_RS33985, WP_000425484.1